Nucleotide salvage pathway in Streptococcus agalactiae GB00219
Subsystem of AGORA2 Streptococcus agalactiae GB00219, a genome-scale metabolic model of Streptococcus agalactiae GB00219, version 2.01. It holds 4 reactions and 8 genes.

reaction | equation | compartment | EC | gene rule | PMID
Adenine Phosphoribosyltransferase | Adenine + 5-Phospho-alpha-D-ribose 1-diphosphate -> AMP + Diphosphate | cytosol | 2.4.2.7, 2.4.2.8 | SAG0317_RS18965 or WP_000365344.1 | -
Guanine Phosphoribosyltransferase | Guanine + 5-Phospho-alpha-D-ribose 1-diphosphate -> GMP + Diphosphate | cytosol | 2.4.2.22, 2.4.2.7, 2.4.2.8 | hpt or SAG0317_RS16025 | -
Hypoxanthine Phosphoribosyltransferase (Hypoxanthine) | Hypoxanthine + 5-Phospho-alpha-D-ribose 1-diphosphate -> IMP + Diphosphate | cytosol | 2.4.2.8 | SAG0317_RS16025 or hpt | -
uracil phosphoribosyltransferase | 5-Phospho-alpha-D-ribose 1-diphosphate + uracil -> Diphosphate + UMP | cytosol | 2.4.2.9 | SAG0317_RS19450 and (SAG0317_RS14690 or QOR44_RS02145 or SAG0317_RS19450 or upp) | -

Genes: SAG0317_RS18965, WP_000365344.1, hpt, SAG0317_RS16025, SAG0317_RS19450, SAG0317_RS14690, QOR44_RS02145, upp